Published model iJO1366: Alternate Carbon and Nitrogen source, Amines and Polyamines Metabolism
Organism: Escherichia coli str. K-12 substr. MG1655
1 reaction and 1 gene.
The model file names no subsystems; reactions are grouped by the subsystem or pathway that their identifiers have in BiGG, VMH, KEGG or MetaCyc, so a group may be only a fragment of its pathway.

- Betaine aldehyde + H2O + NADP+ → Glycine betaine + 2 H+ + NADPH in the cytoplasm. betaine-aldehyde dehydrogenase (EC 1.2.1.8), encoded by betB.